One subsystem of Lactobacillus salivarius strain KLW007 (Tjmoutinho/Lactobacillus), a genome-scale metabolic model of Ligilactobacillus salivarius: 3 reactions and 3 genes.
The model file names no subsystems; reactions are grouped by the subsystem or pathway that their identifiers have in BiGG, VMH, KEGG or MetaCyc, so a group may be only a fragment of its pathway.

- NAD + (S)-3-Hydroxybutyryl-CoA <=> NADH + H+ + Acetoacetyl-CoA in the cytosol. (S)-3-Hydroxybutanoyl-CoA:NAD+ oxidoreductase (EC 1.1.1.211, 1.1.1.35), encoded by 1624__SBML_DOTaSBML_DOT__peg_._187 or 1624__SBML_DOTaSBML_DOT__peg_._187.
- NAD + 1-Alcohol <=> NADH + H+ + RCHO in the cytosol. primary_alcohol:NAD+ oxidoreductase (EC 1.1.1.1, 1.1.1.71), encoded by 1624__SBML_DOTaSBML_DOT__peg_._1042 or 1624__SBML_DOTaSBML_DOT__peg_._1849.
- 2 Acetyl-CoA => CoA + Acetoacetyl-CoA in the cytosol. Acetyl-CoA:acetyl-CoA C-acetyltransferase (EC 2.3.1.9), no gene assigned.

Subsystem: Fatty Acid Degradation